A KEGG organism pathway
Organism: Mercenaria mercenaria (northern quahog) (Eukaryotes > Animals > other Protostomes > Mollusks) (part 10 of 10)
Projected from a reference pathway through KEGG orthologs, so not all of it need apply to this organism.

Further reactions:
* Protein N6,N6-dimethyl-L-lysine <=> Protein N6,N6,N6-trimethyl-L-lysine. S-Adenosyl-L-methionine + Protein N6,N6-dimethyl-L-lysine <=> S-Adenosyl-L-homocysteine + Protein N6,N6,N6-trimethyl-L-lysine (R04867, EC 2.1.1.354, 2.1.1.355, 2.1.1.356, 2.1.1.366, 2.1.1.60). Catalysed by [histone H3]-lysine4 N-trimethyltransferase ASH1L: 123566480; [histone H3]-lysine4 N-trimethyltransferase MLL5: 123528696; [histone H3]-lysine9 N-trimethyltransferase SUV39H: 123528904; [histone H3]-lysine9 N-trimethyltransferase EHMT: 123550294; [histone H3]-N6,N6-dimethyl-lysine9 N-methyltransferase: 123536313; [histone H3]-lysine4 N-trimethyltransferase SETD1: 123535042; [histone H3]-lysine36 N-dimethyltransferase NSD2: 123547579; [histone H3]-lysine4/36 N-trimethyltransferase SMYD: 123547078; [histone H3]-lysine27 N-trimethyltransferase EZH2: 123529371; calmodulin-lysine N-methyltransferase: 123536194; [histone H3]-lysine4 N-trimethyltransferase PRDM7/9: 123524384, 123525311, 123532056, 123542332.
* Glutaminyl-tRNA <=> L-Glutamyl-tRNA(Gln). Glutaminyl-tRNA + L-Glutamate + Orthophosphate + ADP <=> L-Glutamyl-tRNA(Gln) + L-Glutamine + ATP + H2O (R03905, EC 6.3.5.7). Catalysed by aspartyl-tRNA(Asn)/glutamyl-tRNA(Gln) amidotransferase subunit A: 123552474; aspartyl-tRNA(Asn)/glutamyl-tRNA(Gln) amidotransferase subunit B: 123529424; aspartyl-tRNA(Asn)/glutamyl-tRNA(Gln) amidotransferase subunit C: 123529915.
* 3-Hydroxyisovaleryl-CoA <=> 3-Methylcrotonyl-CoA. 3-Hydroxyisovaleryl-CoA <=> 3-Methylcrotonyl-CoA + H2O (R04137, EC 4.2.1.17). Catalysed by enoyl-CoA hydratase: 123563245; enoyl-CoA hydratase / 3-hydroxyacyl-CoA dehydrogenase / 3,2-trans-enoyl-CoA isomerase: 128546985; enoyl-CoA hydratase / long-chain 3-hydroxyacyl-CoA dehydrogenase: 123524417.
* 2-Acyl-1-alkyl-sn-glycero-3-phosphate <=> 1-Alkyl-2-acylglycerol. 2-Acyl-1-alkyl-sn-glycero-3-phosphate + H2O <=> 1-Alkyl-2-acylglycerol + Orthophosphate (R04162, EC 3.1.3.4). Catalysed by phospholipid phosphatase: 123523645, 123525387, 123525388, 123525393, 123525905, 123539458.
* Globoside <=> alpha-D-Galactosyl-(1->4)-beta-D-galactosyl-(1->4)-beta-D-glucosyl-(1<->1)-ceramide. alpha-D-Galactosyl-(1->4)-beta-D-galactosyl-(1->4)-beta-D-glucosyl-(1<->1)-ceramide + N-Acetyl-D-galactosamine <=> Globoside + H2O (R04184, EC 3.2.1.52). Catalysed by hexosaminidase: 123522996, 123528490, 123530877, 123530878, 123536141, 123536570, 123541004, 123549776, 123549777, 123566078, 123566711.
* (2S,3S)-3-Hydroxy-2-methylbutanoyl-CoA <=> 2-Methylacetoacetyl-CoA. (2S,3S)-3-Hydroxy-2-methylbutanoyl-CoA + NAD+ <=> 2-Methylacetoacetyl-CoA + NADH + H+ (R04203, EC 1.1.1.178, 1.1.1.35). Catalysed by 3-hydroxyacyl-CoA dehydrogenase: 123564946; enoyl-CoA hydratase / 3-hydroxyacyl-CoA dehydrogenase / 3,2-trans-enoyl-CoA isomerase: 128546985; 3-hydroxyacyl-CoA dehydrogenase / 3-hydroxy-2-methylbutyryl-CoA dehydrogenase: 123529183.
* (2S,3S)-3-Hydroxy-2-methylbutanoyl-CoA <=> 2-Methylbut-2-enoyl-CoA. (2S,3S)-3-Hydroxy-2-methylbutanoyl-CoA <=> 2-Methylbut-2-enoyl-CoA + H2O (R04204, EC 4.2.1.17). Catalysed by enoyl-CoA hydratase: 123563245; enoyl-CoA hydratase / 3-hydroxyacyl-CoA dehydrogenase / 3,2-trans-enoyl-CoA isomerase: 128546985; enoyl-CoA hydratase / long-chain 3-hydroxyacyl-CoA dehydrogenase: 123524417.
* 2-Methylbut-2-enoyl-CoA <=> (S)-2-Methylbutanoyl-CoA. (S)-2-Methylbutanoyl-CoA + Acceptor <=> 2-Methylbut-2-enoyl-CoA + Reduced acceptor (R03172, EC 1.3.8.1, 1.3.8.5, 1.3.8.7). Catalysed by butyryl-CoA dehydrogenase: 123534001; acyl-CoA dehydrogenase: 123546573; short-chain 2-methylacyl-CoA dehydrogenase: 123546362.
* 2-Aminoethylphosphonate <=> CMP-2-aminoethylphosphonate. CTP + 2-Aminoethylphosphonate <=> Diphosphate + CMP-2-aminoethylphosphonate (R04247, EC 2.7.7.14). Catalysed by ethanolamine-phosphate cytidylyltransferase: 123564523.
* CMP-2-aminoethylphosphonate <=> Diacylglyceryl-2-aminoethylphosphonate. CMP-2-aminoethylphosphonate + 1,2-Diacyl-sn-glycerol <=> CMP + Diacylglyceryl-2-aminoethylphosphonate (R04920, EC 2.7.8.1). Catalysed by ethanolaminephosphotransferase: 123546528.
* trans-3-Hydroxy-L-proline <=> 1-Pyrroline-2-carboxylate. trans-3-Hydroxy-L-proline <=> 1-Pyrroline-2-carboxylate + H2O (R04374, EC 4.2.1.77). Catalysed by trans-L-3-hydroxyproline dehydratase: 123536542.
* O-1-Alk-1-enyl-2-acyl-sn-glycero-3-phosphoethanolamine <=> 1-Alkyl-2-acylglycerophosphoethanolamine. 1-Alkyl-2-acylglycerophosphoethanolamine + 2 Ferrocytochrome b5 + Oxygen + 2 H+ <=> O-1-Alk-1-enyl-2-acyl-sn-glycero-3-phosphoethanolamine + 2 Ferricytochrome b5 + 2 H2O (R04571, EC 1.14.19.77). Catalysed by plasmanylethanolamine desaturase: 123549774.
* O-1-Alk-1-enyl-2-acyl-sn-glycero-3-phosphoethanolamine <=> 1-Alkenyl-2-acylglycerol. O-1-Alk-1-enyl-2-acyl-sn-glycero-3-phosphoethanolamine + CMP <=> 1-Alkenyl-2-acylglycerol + CDP-ethanolamine (R07384, EC 2.7.8.1). Catalysed by ethanolaminephosphotransferase: 123546528.
* O-1-Alk-1-enyl-2-acyl-sn-glycero-3-phosphoethanolamine <=> 2-Acyl-1-(1-alkenyl)-sn-glycero-3-phosphate. O-1-Alk-1-enyl-2-acyl-sn-glycero-3-phosphoethanolamine + H2O <=> 2-Acyl-1-(1-alkenyl)-sn-glycero-3-phosphate + Ethanolamine (R07385, EC 3.1.4.4). Catalysed by phospholipase D1/2: 123552912; phospholipase D3/4: 123530568.
* Phosphatidylinositol-3,4,5-trisphosphate <=> 1-Phosphatidyl-D-myo-inositol 4,5-bisphosphate. Phosphatidylinositol-3,4,5-trisphosphate + H2O <=> 1-Phosphatidyl-D-myo-inositol 4,5-bisphosphate + Orthophosphate (R04513, EC 3.1.3.67). Catalysed by phosphatidylinositol-3,4,5-trisphosphate 3-phosphatase and dual-specificity protein phosphatase PTEN: 123562037.
* D-Galactosyl-N-acetyl-D-galactosaminyl-(N-acetylneuraminyl)-D-galactosyl-D-glucosylceramide <=> N-Acetyl-D-galactosaminyl-(N-acetylneuraminyl)-D-galactosyl-D-glucosylceramide. D-Galactosyl-N-acetyl-D-galactosaminyl-(N-acetylneuraminyl)-D-galactosyl-D-glucosylceramide + H2O <=> N-Acetyl-D-galactosaminyl-(N-acetylneuraminyl)-D-galactosyl-D-glucosylceramide + D-Galactose (R04633, EC 3.2.1.23). Catalysed by beta-galactosidase: 123557208.
* N-Acetyl-D-galactosaminyl-(N-acetylneuraminyl)-D-galactosyl-D-glucosylceramide <=> GM3. N-Acetyl-D-galactosaminyl-(N-acetylneuraminyl)-D-galactosyl-D-glucosylceramide + H2O <=> GM3 + N-Acetyl-D-galactosamine (R04586, EC 3.2.1.52). Catalysed by hexosaminidase: 123522996, 123528490, 123530877, 123530878, 123536141, 123536570, 123541004, 123549776, 123549777, 123566078, 123566711.
* 5-Hydroxyindoleacetaldehyde <=> 5-Hydroxyindoleacetate. 5-Hydroxyindoleacetaldehyde + NAD+ + H2O <=> 5-Hydroxyindoleacetate + H+ + NADH (R04903, EC 1.2.1.3). Catalysed by aldehyde dehydrogenase (NAD+): 123566639, 128556589; aldehyde dehydrogenase family 7 member A1: 123566373.
* 5-Hydroxykynurenamine <=> 4,6-Dihydroxyquinoline. 5-Hydroxykynurenamine + H2O + Oxygen <=> 4,6-Dihydroxyquinoline + Ammonia + Hydrogen peroxide + H2O (R04908, EC 1.4.3.4). Catalysed by monoamine oxidase: 123554748, 123563581, 123563582.
* 5-Hydroxykynurenamine <=> 5-Hydroxykynurenine. 5-Hydroxykynurenamine + CO2 <=> 5-Hydroxykynurenine (R04909, EC 4.1.1.28). Catalysed by aromatic-L-amino-acid/L-tryptophan decarboxylase: 123537430, 123551151.
* Se-Methyl-L-selenocysteine <=> Methaneselenol. Se-Methyl-L-selenocysteine + H2O <=> Pyruvate + Ammonia + Methaneselenol (R09366, EC 4.4.1.1, 4.4.1.13). Catalysed by kynurenine---oxoglutarate transaminase / cysteine-S-conjugate beta-lyase / glutamine---phenylpyruvate transaminase: 123554306; cystathionine gamma-lyase: 123549473.
* L-Selenocystathionine <=> Selenohomocysteine. L-Selenocystathionine + H2O <=> Selenohomocysteine + Ammonia + Pyruvate (R04941, EC 4.4.1.13). Catalysed by kynurenine---oxoglutarate transaminase / cysteine-S-conjugate beta-lyase / glutamine---phenylpyruvate transaminase: 123554306.
* Selenohomocysteine <=> L-Selenomethionine. Selenohomocysteine + 5-Methyltetrahydropteroyltri-L-glutamate <=> L-Selenomethionine + Tetrahydropteroyltri-L-glutamate (R09365, EC 2.1.1.13). Catalysed by 5-methyltetrahydrofolate--homocysteine methyltransferase: 123566171.
* L-Selenomethionine <=> Methaneselenol. L-Selenomethionine + H2O <=> Methaneselenol + Ammonia + 2-Oxobutanoate (R04770, EC 4.4.1.1). Catalysed by cystathionine gamma-lyase: 123549473.
* L-Selenomethionine <=> Selenomethionyl-tRNA(Met). ATP + L-Selenomethionine + tRNA(Met) <=> AMP + Diphosphate + Selenomethionyl-tRNA(Met) (R04773, EC 6.1.1.10). Catalysed by methionyl-tRNA synthetase: 123549458, 123552890.
* D-Urobilinogen <=> Bilirubin beta-diglucuronide. Bilirubin beta-diglucuronide + 2 H2O + 3 Reduced acceptor <=> D-Urobilinogen + 2 D-Glucuronate + 3 Acceptor (R04979, EC 3.2.1.31). Catalysed by beta-glucuronidase: 123533402, 123533553.
* GA1 <=> GA2. GA1 + H2O <=> GA2 + D-Galactose (R05112, EC 3.2.1.23). Catalysed by beta-galactosidase: 123557208.
* GA2 <=> Lactosylceramide. GA2 + H2O <=> Lactosylceramide + N-Acetyl-D-galactosamine (R03492, EC 3.2.1.52). Catalysed by hexosaminidase: 123522996, 123528490, 123530877, 123530878, 123536141, 123536570, 123541004, 123549776, 123549777, 123566078, 123566711.
* trans-3-Chloroacrylic acid <=> trans-3-Chloroallyl aldehyde. trans-3-Chloroallyl aldehyde + H2O <=> trans-3-Chloroacrylic acid + 2 H+ (R05237, EC 1.2.1.3). Catalysed by aldehyde dehydrogenase (NAD+): 123566639, 128556589.
* cis-3-Chloroacrylic acid <=> cis-3-Chloroallyl aldehyde. cis-3-Chloroallyl aldehyde + H2O <=> cis-3-Chloroacrylic acid + 2 H+ (R05238, EC 1.2.1.3). Catalysed by aldehyde dehydrogenase (NAD+): 123566639, 128556589.
* Chloroacetic acid <=> Chloroacetaldehyde. Chloroacetaldehyde + NAD+ + H2O <=> Chloroacetic acid + NADH + H+ (R05286, EC 1.2.1.3). Catalysed by aldehyde dehydrogenase (NAD+): 123566639, 128556589.
* cis-2-Chloro-4-carboxymethylenebut-2-en-1,4-olide <=> 2-Chloromaleylacetate. cis-2-Chloro-4-carboxymethylenebut-2-en-1,4-olide + H2O <=> 2-Chloromaleylacetate (R05511, EC 3.1.1.45). Catalysed by carboxymethylenebutenolidase: 123539651.
* 1-Phosphatidyl-1D-myo-inositol 3,5-bisphosphate <=> 1-Phosphatidyl-1D-myo-inositol 3-phosphate. ATP + 1-Phosphatidyl-1D-myo-inositol 3-phosphate <=> ADP + 1-Phosphatidyl-1D-myo-inositol 3,5-bisphosphate (R05802, EC 2.7.1.150). Catalysed by 1-phosphatidylinositol-3-phosphate 5-kinase: 123541099.
* Forssman antigen <=> Globoside. H2O + Forssman antigen <=> N-Acetyl-D-galactosamine + Globoside (R05966, EC 3.2.1.49). Catalysed by alpha-N-acetylgalactosaminidase: 123556288, 123556509, 123556588, 123557012, 123557021, 123557150, 123557151, 123557964.
* Globo-H <=> Galactosylgloboside. GDP-L-fucose + Galactosylgloboside <=> GDP + Globo-H (R05968, EC 2.4.1.69). Catalysed by galactoside 2-L-fucosyltransferase 1/2: 123527929, 123542382, 123549943, 123566230.
* Gal-TypeIIA glycolipid <=> Type IIIH glycolipid. GDP-L-fucose + Gal-TypeIIA glycolipid <=> GDP + Type IIIH glycolipid (R06031, EC 2.4.1.69). Catalysed by galactoside 2-L-fucosyltransferase 1/2: 123527929, 123542382, 123549943, 123566230.
* 15(S)-HPETE <=> Arachidonate. Arachidonate + Oxygen <=> 15(S)-HPETE (R01593, EC 1.13.11.33). Catalysed by arachidonate 15-lipoxygenase (second type) / 8-lipoxygenase (S-type): 123551204.
* 15(S)-HPETE <=> (15S)-15-Hydroxy-5,8,11-cis-13-trans-eicosatetraenoate. 2 Glutathione + 15(S)-HPETE <=> Glutathione disulfide + (15S)-15-Hydroxy-5,8,11-cis-13-trans-eicosatetraenoate + H2O (R07035, EC 1.11.1.12). Catalysed by phospholipid-hydroperoxide glutathione peroxidase: 123524341.
* 19(S)-HETE <=> Arachidonate. Arachidonate + [Reduced NADPH---hemoprotein reductase] + Oxygen <=> 19(S)-HETE + [Oxidized NADPH---hemoprotein reductase] + H2O (R07046, EC 1.14.14.-). Catalysed by cytochrome P450 family 2 subfamily E1: 123542169.
* 9(10)-EpOME <=> Linoleate. Linoleate + Oxygen + NADPH + H+ <=> 9(10)-EpOME + NADP+ + H2O (R07055, EC 1.14.14.1, 1.14.14.-). Catalysed by cytochrome P450 family 1 subfamily A2: 123552212; cytochrome P450 family 2 subfamily E1: 123542169.
* 12(13)-EpOME <=> Linoleate. Linoleate + Oxygen + NADPH + H+ <=> 12(13)-EpOME + NADP+ + H2O (R07056, EC 1.14.14.1, 1.14.14.-). Catalysed by cytochrome P450 family 1 subfamily A2: 123552212; cytochrome P450 family 2 subfamily E1: 123542169.
* 1-(1-Alkenyl)-sn-glycero-3-phosphoethanolamine <=> O-1-Alk-1-enyl-2-acyl-sn-glycero-3-phosphoethanolamine. O-1-Alk-1-enyl-2-acyl-sn-glycero-3-phosphoethanolamine + H2O <=> 1-(1-Alkenyl)-sn-glycero-3-phosphoethanolamine + Carboxylate (R07379, EC 3.1.1.4). Catalysed by secretory phospholipase A2: 123534079, 123534282, 123553509, 123563662, 123564955; cytosolic phospholipase A2: 123547026, 123547120, 123553441, 123554359; calcium-independent phospholipase A2: 123564164; HRAS-like suppressor 3: 123528324, 123547959, 123561475.
* 1-(1-Alkenyl)-sn-glycero-3-phosphoethanolamine <=> 1-(1-Alkenyl)-sn-glycerol. 1-(1-Alkenyl)-sn-glycero-3-phosphoethanolamine + H2O <=> 1-(1-Alkenyl)-sn-glycerol + Ethanolamine phosphate (R07380, EC 3.1.4.-). Catalysed by ectonucleotide pyrophosphatase/phosphodiesterase family member 6: 123560019, 123560020.
* 1-(1-Alkenyl)-sn-glycero-3-phosphoethanolamine <=> 1-(1-Alkenyl)-sn-glycero-3-phosphate. 1-(1-Alkenyl)-sn-glycero-3-phosphoethanolamine + H2O <=> 1-(1-Alkenyl)-sn-glycero-3-phosphate + Ethanolamine (R07388, EC 3.1.4.39). Catalysed by lysophospholipase D: 123534069.
* 4-Fluoromuconolactone <=> 2-Maleylacetate. 4-Fluoromuconolactone + H2O <=> 2-Maleylacetate + Hydrofluoric acid (R08121, EC 3.1.1.45). Catalysed by carboxymethylenebutenolidase: 123539651.
* 9-cis-Retinol <=> 9-cis-Retinal. 9-cis-Retinol + NAD+ <=> 9-cis-Retinal + NADH + H+ (R08382, EC 1.1.1.315). Catalysed by 11-cis-retinol dehydrogenase / 3alpha-hydroxysteroid dehydrogenase: 123531040.
* 9-cis-Retinol <=> 9-cis-Retinal. 9-cis-Retinol + NADP+ <=> 9-cis-Retinal + NADPH + H+ (R08383, EC 1.1.1.-). Catalysed by dehydrogenase/reductase SDR family member 4: 123548564, 123548984, 123550552, 128557811, 128557816.
* 5alpha-Pregnane-3,20-dione <=> Allopregnanolone. 5alpha-Pregnane-3,20-dione + NADPH + H+ <=> Allopregnanolone + NADP+ (R08957, EC 1.1.1.213). Catalysed by aldo-keto reductase family 1 member C3: 123536211.
* 5alpha-Pregnan-20alpha-ol-3-one <=> 5alpha-Pregnane-3alpha,20alpha-diol. 5alpha-Pregnan-20alpha-ol-3-one + NADPH + H+ <=> 5alpha-Pregnane-3alpha,20alpha-diol + NADP+ (R08960, EC 1.1.1.213). Catalysed by aldo-keto reductase family 1 member C3: 123536211.
* N-Acetyl-D-galactosamine <=> N-Acetyl-alpha-D-galactosamine 1-phosphate. N-Acetyl-D-galactosamine + ATP <=> N-Acetyl-alpha-D-galactosamine 1-phosphate + ADP (R08967, EC 2.7.1.157). Catalysed by N-acetylgalactosamine kinase: 123522914.
* Chlorophyll b <=> Chlorophyllide b. Chlorophyll b + H2O <=> Chlorophyllide b + Phytol (R09068, EC 3.1.1.14). Catalysed by chlorophyllase: 123550267.
* Links Long-chain acyl-CoA and CoA. Long-chain acyl-CoA + H2O <=> Long-chain fatty acid + CoA (R09450, EC 3.1.2.2). Catalysed by acyl-coenzyme A thioesterase 1/2/4: 123550908, 123550911.
* Prostaglandin F2alpha <=> Prostaglandin H2. Thioredoxin + Prostaglandin H2 <=> Thioredoxin disulfide + Prostaglandin F2alpha (R09506, EC 1.11.1.20). Catalysed by prostamide/prostaglandin F2alpha synthase: 123526940.
* Phosphatidylinositol-3,4,5-trisphosphate <=> 1-Phosphatidyl-1D-myo-inositol 3,4-bisphosphate. Phosphatidylinositol-3,4,5-trisphosphate + H2O <=> 1-Phosphatidyl-1D-myo-inositol 3,4-bisphosphate + Orthophosphate (R09827, EC 3.1.3.36, 3.1.3.86). Catalysed by inositol polyphosphate 5-phosphatase INPP5B/F: 123551873; phosphatidylinositol-3,4,5-trisphosphate 5-phosphatase 2: 123553948; inositol polyphosphate 5-phosphatase INPP5E: 123544077; synaptojanin: 123535932.
* Leukotriene C4 <=> Leukotriene D4. Leukotriene C4 + H2O <=> Leukotriene D4 + L-Glutamate (R09875, EC 3.4.19.14). Catalysed by gamma-glutamyltranspeptidase / glutathione hydrolase / leukotriene-C4 hydrolase: 123533408, 123533409, 123534172, 123534212, 123535261, 123536023, 123544128, 123559560.
* 1D-chiro-Inositol <=> 1-Keto-D-chiro-inositol. 1D-chiro-Inositol + NAD+ <=> 1-Keto-D-chiro-inositol + NADH + H+ (R09951, EC 1.1.1.369). Catalysed by myo-inositol 2-dehydrogenase / D-chiro-inositol 1-dehydrogenase: 123554641.
* 2,3-Epoxymenaquinone <=> Menaquinol. 2,3-Epoxymenaquinone + Gla protein + H2O <=> Menaquinol + Gla protein precursor + CO2 + Oxygen (R09991, EC 4.1.1.90). Catalysed by vitamin K-dependent gamma-carboxylase: 123562038.
* 2,3-Epoxymenaquinone <=> Menaquinone. 2,3-Epoxymenaquinone + Dithiothreitol <=> Menaquinone + Oxidized dithiothreitol + H2O (R09992, EC 1.17.4.4). Catalysed by vitamin-K-epoxide reductase (warfarin-sensitive): 123535186.
* Linamarin <=> Acetone cyanohydrin. Linamarin + H2O <=> Acetone cyanohydrin + beta-D-Glucose (R10040, EC 3.2.1.21). Catalysed by beta-glucosidase: 123552173, 123552447, 123552448, 123552449.
* Very-long-chain (3R)-3-hydroxyacyl-CoA <=> Very-long-chain 3-oxoacyl-CoA. Very-long-chain (3R)-3-hydroxyacyl-CoA + NADP+ <=> Very-long-chain 3-oxoacyl-CoA + NADPH + H+ (R10826, EC 1.1.1.330). Catalysed by 17beta-estradiol 17-dehydrogenase / very-long-chain 3-oxoacyl-CoA reductase: 123535666.
* Very-long-chain (3R)-3-hydroxyacyl-CoA <=> Very-long-chain trans-2,3-dehydroacyl-CoA. Very-long-chain (3R)-3-hydroxyacyl-CoA <=> Very-long-chain trans-2,3-dehydroacyl-CoA + H2O (R10827, EC 4.2.1.134). Catalysed by very-long-chain (3R)-3-hydroxyacyl-CoA dehydratase: 123522861, 123540417.
* 1-Phosphatidyl-1D-myo-inositol 3,5-bisphosphate <=> 1-Phosphatidyl-1D-myo-inositol 5-phosphate. 1-Phosphatidyl-1D-myo-inositol 3,5-bisphosphate + H2O <=> 1-Phosphatidyl-1D-myo-inositol 5-phosphate + Orthophosphate (R10928, EC 3.1.3.95). Catalysed by myotubularin-related protein 1/2: 123558026; myotubularin-related protein 3/4: 123533952; myotubularin-related protein 6/7/8: 123557428; myotubularin-related protein 14: 123530068.
* 1-Phosphatidyl-1D-myo-inositol 5-phosphate <=> 1-Phosphatidyl-D-myo-inositol 4,5-bisphosphate. ATP + 1-Phosphatidyl-1D-myo-inositol 5-phosphate <=> ADP + 1-Phosphatidyl-D-myo-inositol 4,5-bisphosphate (R05803, EC 2.7.1.149). Catalysed by 1-phosphatidylinositol-5-phosphate 4-kinase: 123532218.
* (S)-2-Aminobutanoate <=> 2-Oxobutanoate. (S)-2-Aminobutanoate + 2-Oxoglutarate <=> 2-Oxobutanoate + L-Glutamate (R10991, EC 2.6.1.42). Catalysed by branched-chain amino acid aminotransferase: 123537368.
* (S)-2-Aminobutanoate <=> 2-Oxobutanoate. L-Alanine + 2-Oxobutanoate <=> Pyruvate + (S)-2-Aminobutanoate (R10992, EC 2.6.1.44). Catalysed by alanine-glyoxylate transaminase / (R)-3-amino-2-methylpropionate-pyruvate transaminase: 123549505.
* (S)-2-Aminobutanoate <=> gamma-L-Glutamyl-L-2-aminobutyrate. ATP + L-Glutamate + (S)-2-Aminobutanoate <=> ADP + Orthophosphate + gamma-L-Glutamyl-L-2-aminobutyrate (R10993, EC 6.3.2.2). Catalysed by glutamate---cysteine ligase catalytic subunit: 123529494, 123540206; glutamate---cysteine ligase regulatory subunit: 123558784.
* gamma-L-Glutamyl-L-2-aminobutyrate <=> Ophthalmate. ATP + gamma-L-Glutamyl-L-2-aminobutyrate + Glycine <=> ADP + Orthophosphate + Ophthalmate (R10994, EC 6.3.2.3). Catalysed by glutathione synthase: 123549423, 123554980, 123554981, 123554983, 123554987.
* 1-Phosphatidyl-1D-myo-inositol 3,5-bisphosphate <=> 1-Phosphatidyl-1D-myo-inositol 3-phosphate. 1-Phosphatidyl-1D-myo-inositol 3,5-bisphosphate + H2O <=> 1-Phosphatidyl-1D-myo-inositol 3-phosphate + Orthophosphate (R12124, EC 3.1.3.-). Catalysed by phosphatidylinositol 3,5-bisphosphate 5-phosphatase: 123552193.
* Polyprenol <=> Dolichol. Dolichol + NADP+ <=> Polyprenol + NADPH + H+ (R12299, EC 1.3.1.94). Catalysed by 3-oxo-5-alpha-steroid 4-dehydrogenase 3 / polyprenol reductase: 123531423.
* Dolichol <=> Dolichal. Dolichol + NADP+ <=> Dolichal + NADPH + H+ (R13403, EC 1.1.1.441). Catalysed by polyprenol dehydrogenase [NAD(P)H]: 123556685.
* Dolichal <=> ditrans,polycis-Polyprenal. Dolichal + NADP+ <=> ditrans,polycis-Polyprenal + NADPH + H+ (R13444, EC 1.3.1.94). Catalysed by 3-oxo-5-alpha-steroid 4-dehydrogenase 3 / polyprenol reductase: 123531423.
* C22972 <=> C22966 + Hexadecanoic acid. C22972 + H2O <=> C22966 + Hexadecanoic acid (R12687, EC 3.-.-.-). Catalysed by GPI inositol-deacylase: 123562262.
* C22966 <=> C22967. C22966 + H2O <=> C22967 + Unsaturated fatty acid (R13395, EC 3.1.1.-). Catalysed by post-GPI attachment to proteins factor 3: 123531469.
* Daidzin <=> Daidzein. Daidzin + H2O <=> Daidzein + beta-D-Glucose (R13051, EC 3.2.1.21). Catalysed by beta-glucosidase: 123552173, 123552447, 123552448, 123552449.
* Polyprenol <=> ditrans,polycis-Polyprenal. Polyprenol + NAD+ <=> ditrans,polycis-Polyprenal + NADH + H+ (R13402, EC 1.1.1.441). Catalysed by polyprenol dehydrogenase [NAD(P)H]: 123556685.
* Acyl-[acyl-carrier protein] + Malonyl-[acyl-carrier protein] <=> 3-Oxoacyl-[acyl-carrier protein] + CO2 + Acyl-carrier protein (R02768, EC 2.3.1.179). Catalysed by 3-oxoacyl-[acyl-carrier-protein] synthase II: 123533854.

Other genes on the map:
* 123548720: ubiquinol-cytochrome c reductase iron-sulfur subunit [K00411; EC 7.1.1.8]
* CYTB (55289770): ubiquinol-cytochrome c reductase cytochrome b subunit [K00412]
* 123549427: ubiquinol-cytochrome c reductase cytochrome c1 subunit [K00413]
* 123564641: ubiquinol-cytochrome c reductase core subunit 2 [K00415]
* 123524037: ubiquinol-cytochrome c reductase subunit 6 [K00416]
* 123540744: ubiquinol-cytochrome c reductase subunit 7 [K00417]
* 123526242: heparosan-N-sulfate-glucuronate 5-epimerase [K01793; EC 5.1.3.17]
* ATP6 (55289780): F-type H+-transporting ATPase subunit a [K02126]
* 123551299: F-type H+-transporting ATPase subunit b [K02127]
* 123559874: F-type H+-transporting ATPase subunit c [K02128]
* 123564005: F-type H+-transporting ATPase subunit f [K02130]
* 123559630: F-type H+-transporting ATPase subunit 6 [K02131]
* 123566672: F-type H+-transporting ATPase subunit alpha [K02132]
* 123531466: F-type H+-transporting ATPase subunit beta [K02133; EC 7.1.2.2]
* 123529808: F-type H+-transporting ATPase subunit gamma [K02136]
* 123564233: F-type H+-transporting ATPase subunit d [K02138]
* 123559905: F-type H+-transporting ATPase subunit g [K02140]
* 123540245: V-type proton ATPase subunit H-like [K02144]
* 123561296: V-type H+-transporting ATPase subunit A [K02145; EC 7.1.2.2]
* 123550569: V-type proton ATPase subunit d-like [K02146]
* 123547144: V-type proton ATPase subunit B [K02147]
* 123536609: V-type H+-transporting ATPase subunit C [K02148]
* 123529467: V-type H+-transporting ATPase subunit D [K02149]
* 123551064: V-type H+-transporting ATPase subunit E [K02150]
* 123555000: V-type H+-transporting ATPase subunit G [K02152]
* 123546406: V-type H+-transporting ATPase subunit e [K02153]
* 123560057: V-type proton ATPase 116 kDa subunit a 1-like isoform X1 [K02154]
* 123563136: V-type proton ATPase 116 kDa subunit a 1-like isoform X1 [K02154]
* 128556890: V-type proton ATPase 16 kDa proteolipid subunit c-like [K02155]
* 128556898: V-type proton ATPase 16 kDa proteolipid subunit c-like [K02155]
* COX1 (55289764): cytochrome c oxidase subunit 1 [K02256; EC 7.1.1.9]
* 123564143: cytochrome c oxidase assembly protein subunit 11 [K02258]
* COX2 (55289785): cytochrome c oxidase subunit 2 [K02261]
* COX3 (55289762): cytochrome c oxidase subunit 3 [K02262]
* 123548845: cytochrome c oxidase subunit 4 [K02263]
* 123523199: cytochrome c oxidase subunit 5a [K02264]
* 123525565: cytochrome c oxidase subunit 5b [K02265]
* 123533894: cytochrome c oxidase subunit 6a [K02266]
* 123564317: cytochrome c oxidase subunit 6b [K02267]
* 123547895: L-fucose mutarotase [K02431; EC 5.1.3.29]
* 123556990: glucosamine-6-phosphate deaminase [K02564; EC 3.5.99.6]
* 123563370: heparan sulfate N-deacetylase/N-sulfotransferase NDST2 [K02577; EC 3.5.1.-, 2.8.2.8]
* 123527655: acetyl-coenzyme A transporter 1-like [K03372; EC 2.3.1.-]
* 128555501: V-type proton ATPase 21 kDa proteolipid subunit c''-like [K03661]
* 123528606: V-type proton ATPase subunit S1-like [K03662]
* 123535490: NADH:quinone reductase (non-electrogenic) [K03885; EC 1.6.5.9]
* 123564024: NADH dehydrogenase (ubiquinone) Fe-S protein 6 [K03939]
* 123556464: NADH dehydrogenase (ubiquinone) 1 alpha subcomplex subunit 2 [K03946]
* 123559919: NADH dehydrogenase (ubiquinone) 1 alpha subcomplex subunit 4 [K03948]
* 123530034: NADH dehydrogenase (ubiquinone) 1 alpha subcomplex subunit 5 [K03949]
* 123563389: NADH dehydrogenase (ubiquinone) 1 alpha subcomplex subunit 6 [K03950]
* 123525481: NADH dehydrogenase (ubiquinone) 1 alpha subcomplex subunit 7 [K03951]
* 123559627: NADH dehydrogenase (ubiquinone) 1 alpha subcomplex subunit 8 [K03952]
* 123536253: NADH dehydrogenase (ubiquinone) 1 alpha subcomplex subunit 9 [K03953]
* 123531556: NADH dehydrogenase (ubiquinone) 1 alpha subcomplex subunit 10 [K03954]
* 123564519: NADH dehydrogenase (ubiquinone) 1 alpha/beta subcomplex 1, acyl-carrier protein [K03955]
* 123550862: NADH dehydrogenase (ubiquinone) 1 beta subcomplex subunit 2 [K03958]
* 123538740: NADH dehydrogenase (ubiquinone) 1 beta subcomplex subunit 3 [K03959]
* 123551922: NADH dehydrogenase (ubiquinone) 1 beta subcomplex subunit 4 [K03960]
* 123527642: NADH dehydrogenase (ubiquinone) 1 beta subcomplex subunit 5 [K03961]
* 123524966: NADH dehydrogenase (ubiquinone) 1 beta subcomplex subunit 6 [K03962]
* 123525448: NADH dehydrogenase (ubiquinone) 1 beta subcomplex subunit 7 [K03963]
* 123551825: NADH dehydrogenase (ubiquinone) 1 beta subcomplex subunit 8 [K03964]
* 123549596: NADH dehydrogenase (ubiquinone) 1 beta subcomplex subunit 9 [K03965]
* 123564418: NADH dehydrogenase (ubiquinone) 1 beta subcomplex subunit 10 [K03966]
* 123557668: NADH dehydrogenase (ubiquinone) 1 subunit C2 [K03968]
* 123550624: GPI-anchor transamidase subunit GAA1 [K05289]
* 123547358: GPI-anchor transamidase subunit K [K05290]
* 123547029: GPI-anchor transamidase subunit S [K05291]
* 123548439: GPI-anchor transamidase subunit T [K05292]
* 123549017: GPI-anchor transamidase subunit U [K05293]
* 123531970: cytochrome c [K08738]
* 123551718: carbohydrate 4-sulfotransferase 9 [K09673; EC 2.8.2.-]
* 123529985: NADH dehydrogenase (ubiquinone) 1 beta subcomplex subunit 11 [K11351]
* 123528554: 6-phosphofructo-2-kinase / fructose-2,6-biphosphatase 4 [K19030; EC 2.7.1.105, 3.1.3.46]
* 123526517: tyrosine decarboxylase [K22329; EC 4.1.1.25]

The pathway described above: Metabolic pathways - Mercenaria mercenaria (northern quahog)
KEGG pathway mmer01100

Modules complete in this genome:
* Serine biosynthesis, glycerate-3P => serine (M00020)
* GABA (gamma-Aminobutyrate) shunt (M00027)
* C10-C20 isoprenoid biosynthesis, non-plant eukaryotes (M00367)
* Methionine degradation (M00035)
* Ubiquinone biosynthesis, eukaryotes, 4-hydroxybenzoate + polyprenyl-PP => ubiquinone (M00128)
* Pyrimidine degradation, uracil => beta-alanine, thymine => 3-aminoisobutanoate (M00046)
* Pyrimidine ribonucleotide biosynthesis, UMP => UDP/UTP,CDP/CTP (M00052)
* Inositol phosphate metabolism, Ins(1,3,4,5)P4 => Ins(1,3,4)P3 => myo-inositol (M00131)
* Inositol phosphate metabolism, Ins(1,3,4)P3 => phytate (M00132)
* Polyamine biosynthesis, arginine => ornithine => putrescine (M00134)
* Lysine degradation, lysine => saccharopine => acetoacetyl-CoA (M00032)
* Deoxyribonucleotide biosynthesis, ADP/GDP/CDP/UDP => dATP/dGTP/dCTP/dUTP (M00053)
* Methionine salvage pathway (M00034)
* Leucine degradation, leucine => acetoacetate + acetyl-CoA (M00036)
* beta-Oxidation, acyl-CoA synthesis (M00086)
* C1-unit interconversion, eukaryotes (M00141)
* NADH:ubiquinone oxidoreductase, mitochondria (M00142)
* N-glycan precursor biosynthesis (M00055)
* Glycosaminoglycan biosynthesis, chondroitin sulfate backbone (M00058)
* Glycosaminoglycan biosynthesis, heparan sulfate backbone (M00059)
* Cysteine biosynthesis, homocysteine + serine => cysteine (M00338)
* Tryptophan metabolism, tryptophan => kynurenine => 2-aminomuconate (M00038)
* Tyrosine degradation, tyrosine => homogentisate (M00044)
* Histidine degradation, histidine => N-formiminoglutamate => glutamate (M00045)
* Succinate dehydrogenase (ubiquinone) (M00148)
* Citrate cycle, first carbon oxidation, oxaloacetate => 2-oxoglutarate (M00010)
* Citrate cycle, second carbon oxidation, 2-oxoglutarate => oxaloacetate (M00011)
* Glycolysis, core module involving three-carbon compounds (M00002)
* Gluconeogenesis, oxaloacetate => fructose-6P (M00003)
* Pentose phosphate pathway (Pentose phosphate cycle) (M00004)
* PRPP biosynthesis, ribose-5P => PRPP (M00005)
* Pentose phosphate pathway, oxidative phase, glucose-6P => ribulose-5P (M00006)
* Glycolysis (Embden-Meyerhof pathway), glucose => pyruvate (M00001)
* Glutathione biosynthesis, glutamate => glutathione (M00118)
* Fatty acid elongation in endoplasmic reticulum (M00415)
* Pentose phosphate pathway, non-oxidative phase, fructose-6P => ribose-5P (M00007)
* Citrate cycle (TCA cycle, Krebs cycle) (M00009)
* Proline biosynthesis, glutamate => proline (M00015)
* C5 isoprenoid biosynthesis, mevalonate pathway (M00095)
* Acylglycerol degradation (M00098)
* Sphingosine biosynthesis (M00099)
* Cytochrome bc1 complex respiratory unit (M00151)
* UDP-Glc biosynthesis, Glc => UDP-Glc (M00549)
* Betaine biosynthesis, choline => betaine (M00555)
* Glycine cleavage system (M00621)
* Galactose degradation, Leloir pathway, galactose => alpha-D-glucose-1P (M00632)
* UDP-Gal biosynthesis, Gal => UDP-Gal (M00554)
* N-glycan precursor trimming (M00073)
* Dermatan sulfate degradation (M00076)
* Chondroitin sulfate degradation (M00077)
* V-type ATPase, eukaryotes (M00160)
* Keratan sulfate degradation (M00079)
* Fatty acid biosynthesis, initiation (M00082)
* Fatty acid biosynthesis, elongation (M00083)
* Fatty acid elongation in mitochondria (M00085)
* beta-Oxidation (M00087)
* Triacylglycerol biosynthesis (M00089)
* Phosphatidylcholine (PC) biosynthesis, PE => PC (M00091)
* Phosphatidylethanolamine (PE) biosynthesis, ethanolamine => PE (M00092)
* Ceramide biosynthesis (M00094)
* beta-Oxidation, peroxisome, VLCFA (M00861)
* Heme biosynthesis, animals and fungi, glycine => heme (M00868)
* Tetrahydrobiopterin biosynthesis, GTP => BH4 (M00842)
* Glycogen degradation, glycogen => glucose-6P (M00855)
* Lipoic acid biosynthesis, eukaryotes, octanoyl-ACP => dihydrolipoyl-H (M00882)
* Lipoic acid biosynthesis, animals and bacteria, octanoyl-ACP => dihydrolipoyl-H => dihydrolipoyl-E2 (M00883)
* Molybdenum cofactor biosynthesis, GTP => molybdenum cofactor (M00880)
* Pyrimidine deoxyribonucleotide biosynthesis, UDP => dTTP (M00938)
* Proline degradation, proline => glutamate (M00970)
* Proline metabolism (M00972)
* Guanine ribonucleotide degradation, GMP => Urate (M00959)
* Adenine ribonucleotide degradation, AMP => Urate (M00958)
* NAD biosynthesis, tryptophan => quinolinate => NAD (M00912)
* Pyridoxal phosphate biosynthesis, R5P + glyceraldehyde-3P + glutamine => pyridoxal-P (M00916)
* C19-Steroid hormone biosynthesis (androgen backdoor pathway), pregnenolone => androsterone => dihydrotestosterone (M00977)
* GPI-anchor remodeling (M00983)
* UDP-Galf biosynthesis, UDP-Glc => UDP-Galf (M01004)
* GDP-Man biosynthesis, Man => GDP-Man (M01015)
* GDP-L-Fuc biosynthesis, L-Fuc => GDP-L-Fuc (M01001)
* GDP-Man biosynthesis, Fru-6P => GDP-Man (M01000)
* C19-Steroid hormone biosynthesis, pregnenolone => testosterone => dihydrotestosterone (M00976)

Related pathways:
* Glycolysis / Gluconeogenesis; Citrate cycle (TCA cycle); Pentose phosphate pathway; Pentose and glucuronate interconversions; Fructose and mannose metabolism; Galactose metabolism; Ascorbate and aldarate metabolism; Fatty acid biosynthesis; Fatty acid elongation; Fatty acid degradation; Steroid biosynthesis; Ubiquinone and other terpenoid-quinone biosynthesis; Oxidative phosphorylation; Arginine biosynthesis; Purine metabolism; Caffeine metabolism; Pyrimidine metabolism; Alanine, aspartate and glutamate metabolism; Glycine, serine and threonine metabolism; Cysteine and methionine metabolism; Valine, leucine and isoleucine degradation; Valine, leucine and isoleucine biosynthesis; Lysine biosynthesis; Lysine degradation; Arginine and proline metabolism; Histidine metabolism; Tyrosine metabolism; Phenylalanine metabolism; Tryptophan metabolism; Phenylalanine, tyrosine and tryptophan biosynthesis; beta-Alanine metabolism; Taurine and hypotaurine metabolism; Phosphonate and phosphinate metabolism; Selenocompound metabolism; D-Amino acid metabolism; Glutathione metabolism; Starch and sucrose metabolism; N-Glycan biosynthesis; Other glycan degradation; Mucin type O-glycan biosynthesis; Various types of N-glycan biosynthesis; Other types of O-glycan biosynthesis; Mannose type O-glycan biosynthesis; Amino sugar and nucleotide sugar metabolism; Glycosaminoglycan degradation; Glycosaminoglycan biosynthesis - chondroitin sulfate / dermatan sulfate; Glycosaminoglycan biosynthesis - keratan sulfate; Glycosaminoglycan biosynthesis - heparan sulfate / heparin; Glycerolipid metabolism; Inositol phosphate metabolism; Glycosylphosphatidylinositol (GPI)-anchor biosynthesis; Glycerophospholipid metabolism; Ether lipid metabolism; Arachidonic acid metabolism; Linoleic acid metabolism; alpha-Linolenic acid metabolism; Sphingolipid metabolism; Glycosphingolipid biosynthesis - lacto and neolacto series; Glycosphingolipid biosynthesis - globo and isoglobo series; Glycosphingolipid biosynthesis - ganglio series; Pyruvate metabolism; Glyoxylate and dicarboxylate metabolism; Propanoate metabolism; Butanoate metabolism; One carbon pool by folate; Thiamine metabolism; Riboflavin metabolism; Vitamin B6 metabolism; Nicotinate and nicotinamide metabolism; Pantothenate and CoA biosynthesis; Biotin metabolism; Lipoic acid metabolism; Folate biosynthesis; Retinol metabolism; Porphyrin metabolism; Terpenoid backbone biosynthesis; Nitrogen metabolism; Sulfur metabolism; Metabolism of xenobiotics by cytochrome P450; Drug metabolism - cytochrome P450; Drug metabolism - other enzymes; Biosynthesis of unsaturated fatty acids
